2702.332 (emmamglass/Gardnerella_Pangenome): Cysteine and methionine metabolism
Organism: Gardnerella vaginalis
19 reactions and 16 genes.
The model file names no subsystems; reactions are grouped by the subsystem or pathway that their identifiers have in BiGG, VMH, KEGG or MetaCyc, so a group may be only a fragment of its pathway.
The model names genes by KEGG entries, such as mpl:Mpal_1220. These are probably homologs, not this organism's own genes.

1. Serine Acetyltransferase, EC 2.3.1.30
   Acetyl-CoA + L-Serine <-> O-Acetyl-L-serine + CoA  (cytosol)
   Genes: mpl:Mpal_1220 or gvh:HMPREF9231_0552

2. Cysteine Synthase, EC 2.5.1.47, 2.5.1.65
   H2S + O-Acetyl-L-serine -> Acetate + L-Cysteine  (cytosol)
   Genes: pfla:Pflav_073950 or gvg:HMPREF0421_21031

3. CGT, EC 2.6.1.1, 2.6.1.3
   Mercaptopyruvate + L-Glutamate <-> 2-Oxoglutarate + L-Cysteine  (cytosol)
   Genes: gva:HMPREF0424_1220

4. L-Cysteate:2-oxoglutarate aminotransferase, EC 2.6.1.1
   L-Cysteate + 2-Oxoglutarate <-> L-Glutamate + 3-Sulfopyruvate  (cytosol)
   Genes: gva:HMPREF0424_1220

5. 3-Sulfino-L-Alanine:2-Oxoglutarate Aminotransferase, EC 2.6.1.1
   3-Sulfinoalanine + 2-Oxoglutarate <-> 3-Sulfinopyruvate + L-Glutamate  (cytosol)
   Genes: gva:HMPREF0424_1220

6. (R)-2-hydroxyacid:NAD+ oxidoreductase, EC 1.1.1.272, 1.1.1.337
   (2R)-3-Sulfolactate + NAD <-> 3-Sulfopyruvate + NADH + H+  (cytosol)
   Genes: gva:HMPREF0424_0584

7. L-Serine hydro-lyase (deaminating), EC 4.3.1.17
   L-Serine <-> Dehydroalanine + H2O  (cytosol)
   Genes: gva:HMPREF0424_0569

8. 5'-methylthioadenosine nucleosidase, EC 3.2.2.16, 3.2.2.9
   5-Methylthioadenosine + H2O <-> 5-Methylthio-D-ribose + Adenine  (cytosol)
   Genes: gva:HMPREF0424_0220

9. S-Adenosyl-L-homocysteine homocysteinylribohydrolase, EC 3.2.2.9
   H2O + S-Adenosyl-homocysteine <-> S-Ribosylhomocysteine + Adenine  (cytosol)
   Genes: gva:HMPREF0424_0220

10. S-(5-deoxy-D-ribos-5-yl)-L-homocysteine homocysteine-lyase[(4S)-4,5-dihydroxypentan-2,3-dione-forming], EC 4.4.1.21
   S-Ribosylhomocysteine -> N-(3-Oxododecanoyl)homoserine lactone + Homocysteine  (cytosol)
   Genes: gva:HMPREF0424_1054

11. 5-Methyltetrahydrofolate:L-homocysteine S-methyltransferase, EC 2.1.1.13
   Homocysteine + 5-Methyltetrahydrofolate <-> L-Methionine + Tetrahydrofolate  (cytosol)
   Genes: daa:AKL17_2636

12. Methionine Adenosyltransferase, EC 2.5.1.6
   H2O + ATP + L-Methionine -> Phosphate + PPi + S-Adenosyl-L-methionine + H+  (cytosol)
   Genes: gva:HMPREF0424_0913

13. DNA (cytosine-5-)-methyltransferase, EC 2.1.1.37
   DNA cytosine + S-Adenosyl-L-methionine <-> DNA 5-methylcytosine + S-Adenosyl-homocysteine + H+  (cytosol)
   Genes: ank:AnaeK_3948

14. 5-Methyltetrahydropteroyltriglutamate---Homocysteine S-Methyltransferase, EC 2.1.1.14
   Homocysteine + 5-Methyltetrahydropteroyltri-L-glutamate -> L-Methionine + Tetrahydropteroyltri-L-glutamate  (cytosol)
   Genes: gva:HMPREF0424_0934

15. 3-Mercaptolactate:NAD+ oxidoreductase, EC 1.1.1.27
   3-Mercaptolactate + NAD <-> NADH + H+ + Mercaptopyruvate  (cytosol)
   Genes: gva:HMPREF0424_0663

16. Homoserine O-Succinyltransferase, EC 2.3.1.46
   Succinyl-CoA + L-Homoserine -> O-Succinyl-L-homoserine + CoA  (cytosol)
   Genes: gva:HMPREF0424_0141

17. Acetyl-CoA:L-homoserine O-acetyltransferase, EC 2.3.1.31
   Acetyl-CoA + L-Homoserine -> O-Acetyl-L-homoserine + CoA  (cytosol)
   Genes: gva:HMPREF0424_0141

18. O-Acetyl-L-Homoserine:Hydrogen Sulfide S-(3-Amino-3-Carboxypropyl)Transferase, EC 2.5.1.49, 4.2.99.10
   H2S + O-Acetyl-L-homoserine -> Acetate + Homocysteine  (cytosol)
   Genes: gva:HMPREF0424_0640

19. L-Cystathionine L-Homocysteine-Lyase (Deaminating; Pyruvate-Forming), EC 4.4.1.8
   (2R)-2-azaniumyl-4-{[(2R)-2-azaniumyl-2-carboxylatoethyl]sulfanyl}butanoate + H2O -> NH3 + Pyruvate + Homocysteine  (cytosol)

Genes: mpl:Mpal_1220, gvh:HMPREF9231_0552, daa:AKL17_2636, gva:HMPREF0424_0584, gva:HMPREF0424_1054, gva:HMPREF0424_0569, gva:HMPREF0424_0220, gva:HMPREF0424_0913, gva:HMPREF0424_1220, pfla:Pflav_073950, gvg:HMPREF0421_21031, gva:HMPREF0424_0934, gva:HMPREF0424_0663, gva:HMPREF0424_0141, gva:HMPREF0424_0640, ank:AnaeK_3948